D-fructuronate degradation in an organism or community that the file does not name
Subsystem of BY (cumbof/muODE), a genome-scale metabolic model of an organism or community that the file does not name. It holds 6 reactions and 6 genes.

1. D-mannonate hydro-lyase, EC 4.2.1.8
   D-Mannonate → H2O + 2-keto-3-deoxygluconate  (cytosol)
   Genes: CM170637_1_2388 or CM170637_1_856

2. ATP:2-dehydro-3-deoxy-D-gluconate 6-phosphotransferase, EC 2.7.1.178, 2.7.1.45
   ATP + 2-keto-3-deoxygluconate → H+ + ADP + 2-Keto-3-deoxy-6-phosphogluconate  (cytosol)
   Genes: CM170637_1_3483 or CM170637_1_4578

3. 2-dehydro-3-deoxy-D-gluconate-6-phosphate D-glyceraldehyde-3-phosphate-lyase, EC 4.1.2.55, 4.1.2.14
   2-Keto-3-deoxy-6-phosphogluconate ⇌ Pyruvate + Glyceraldehyde3-phosphate  (cytosol)

4. 2-dehydro-3-deoxy-D-galactonate-6-phosphate D-glyceraldehyde-3-phosphate-lyase (pyruvate-forming), EC 4.1.2.55, 4.1.2.14
   2-Dehydro-3-deoxy-D-galactonate 6-phosphate ⇌ Pyruvate + Glyceraldehyde3-phosphate  (cytosol)

5. D-4-Hydroxy-2-oxoglutarate glyoxylate-lyase, EC 4.1.1.112
   (2R)-2-hydroxy-4-oxopentanedioate ⇌ Pyruvate + Glyoxalate  (cytosol)
   Genes: CM170637_1_2614 or CM170637_1_4751

6. ATP:2-dehydro-3-deoxy-D-gluconate 6-phosphotransferase, EC 2.7.1.178, 2.7.1.45
   ATP + 2-keto-3-deoxygluconate → H+ + ADP + 2-Dehydro-3-deoxy-D-galactonate 6-phosphate  (cytosol)
   Genes: CM170637_1_3483 or CM170637_1_4578